rk_C_griseus (natJimenez/eukaryo_methods): Selenocompound metabolism
Organism: an organism or community that the file does not name
15 reactions and 17 genes.
The model file names no subsystems; reactions are grouped by the subsystem or pathway that their identifiers have in BiGG, VMH, KEGG or MetaCyc, so a group may be only a fragment of its pathway.

1. L-selenocysteine selenide-lyase (L-alanine-forming) (MNXR148253), EC 4.4.1.16
   Reduced acceptor + L-Selenocysteine ⇌ Acceptor + L-Alanine + Hydrogen selenide  (system)
   Genes: EGW10939.1
   Rhea 11635; KEGG R03599
   Note: Included by getKEGGModelForOrganism (using HMMs)

2. ATP:selenide, water phosphotransferase (MNXR146403), EC 2.7.9.3
   H2O + ATP + Hydrogen selenide ⇌ Orthophosphate + AMP + Selenophosphoric acid  (system)
   Genes: EGV95440.1 or EGW13608.1
   Rhea 18740; KEGG R03595
   Note: Included by getKEGGModelForOrganism (using HMMs)

3. selenophosphate:O-phospho-L-seryl-tRNA(Sec) selenium transferase (MNXR111788), EC 2.9.1.2
   H2O + Selenophosphoric acid + O-Phosphoseryl-tRNA(Sec) ⇌ 2 Orthophosphate + L-Selenocysteinyl-tRNA(Sec)  (system)
   Genes: EGW12598.1
   Rhea 25044; KEGG R08224
   Note: Included by getKEGGModelForOrganism (using HMMs)

4. hydrogen selenide:NADP+ oxidoreductase (MNXR108282), EC 1.8.1.9
   3 H2O + 3 NADP+ + Hydrogen selenide → 3 NADPH + 5 H+ + Selenite  (system)
   Genes: EGW09691.1 or EGV97695.1 or EGV97593.1
   KEGG R03596
   Note: Included by getKEGGModelForOrganism (using HMMs)

5. MNXR146401
   4 Glutathione + 2 H+ + Selenite → 3 H2O + Glutathione disulfide + Selenodiglutathione  (system)
   KEGG R09367
   Note: Included by getKEGGModelForOrganism (using HMMs). Spontaneous reaction

6. MNXR112796
   Glutathione + Selenodiglutathione → Glutathione disulfide + Glutathioselenol  (system)
   KEGG R09368
   Note: Included by getKEGGModelForOrganism (using HMMs). Spontaneous reaction

7. ATP:selenate adenylyltransferase (MNXR188836), EC 2.7.7.4
   ATP + Selenate → Diphosphate + Adenylylselenate  (system)
   Genes: EGW10424.1 or EGW14337.1
   KEGG R04929
   Note: Included by getKEGGModelForOrganism (using HMMs)

8. Selenocystathionine L-homocysteine-lyase (deaminating) (MNXR104316), EC 4.4.1.13
   H2O + L-Selenocystathionine ⇌ Ammonia + Pyruvate + Selenohomocysteine  (system)
   Genes: EGW14165.1 or EGW08750.1
   KEGG R04941
   Note: Included by getKEGGModelForOrganism (using HMMs)

9. Se-methyl-L-selenocysteine methaneselenol-lyase (deaminating; pyruvate-forming) (MNXR191358), EC 4.4.1.1, 4.4.1.13
   H2O + Se-Methyl-L-selenocysteine ⇌ Ammonia + Pyruvate + Methaneselenol  (system)
   Genes: EGW14165.1 or EGW08750.1 or EGW06584.1
   KEGG R09366
   Note: Included by getKEGGModelForOrganism (using HMMs)

10. Selenomethionine methanethiol-lyase (deaminating) (MNXR109104), EC 4.4.1.1, 4.4.1.11
   H2O + L-Selenomethionine ⇌ Ammonia + 2-Oxobutanoate + Methaneselenol  (system)
   Genes: EGW06584.1
   KEGG R04770
   Note: Included by getKEGGModelForOrganism (using HMMs)

11. 5-methyltetrahydropteroyltri-L-glutamate:L-selenohomocysteine Se-methyltransferase (MNXR112794), EC 2.1.1.13, 2.1.1.14
   5-Methyltetrahydropteroyltri-L-glutamate + Selenohomocysteine ⇌ Tetrahydropteroyltri-L-glutamate + L-Selenomethionine  (system)
   Genes: EGW01906.1
   Rhea 45019; KEGG R09365
   Note: Included by getKEGGModelForOrganism (using HMMs)

12. Selenomethionine:tRNAMet ligase (AMP-forming) (MNXR148972), EC 6.1.1.10
   ATP + tRNA(Met) + L-Selenomethionine ⇌ Diphosphate + AMP + Selenomethionyl-tRNA(Met)  (system)
   Genes: EGW02275.1 or EGW00780.1
   KEGG R04773
   Note: Included by getKEGGModelForOrganism (using HMMs)

13. S-adenosyl-L-methionine:dimethyl-selenide Se-methyltransferase (MNXR112798), EC 2.1.1.96
   S-Adenosyl-L-methionine + Dimethyl selenide ⇌ S-Adenosyl-L-homocysteine + Trimethylselenonium  (system)
   Genes: EGV93265.1 or EGW05194.1
   KEGG R09370
   Note: Included by getKEGGModelForOrganism (using HMMs)

14. methaneselenol:NADP+ oxidoreductase (MNXR112800), EC 1.8.1.9
   2 NADPH + 2 H+ + Methylselenic acid → 2 H2O + 2 NADP+ + Methaneselenol  (system)
   Genes: EGW09691.1 or EGV97695.1 or EGV97593.1
   KEGG R09372
   Note: Included by getKEGGModelForOrganism (using HMMs)

15. L-methionine:methylselenopyruvate aminotransferase (MNXR112801), EC 2.6.1.-
   4-Methylthio-2-oxobutanoic acid + Se-Methyl-L-selenocysteine → L-Methionine + Methylselenopyruvate  (system)
   Genes: EGW14165.1 or EGW08750.1
   KEGG R09373
   Note: Included by getKEGGModelForOrganism (using HMMs)